MetaCyc:L-ornithine biosynthesis I in an organism or community that the file does not name
Subsystem of Model Exported from COBRA Toolbox (emilpaulitz/PCM), a genome-scale metabolic model of an organism or community that the file does not name. It holds 9 reactions and 4 genes.

reaction | equation | compartment | EC | gene rule | PMID
acetyl-CoA:L-glutamate N-acetyltransferase | [FA0705] CoA 2:0 [Acetyl coenzyme A] + Glutamate + H+, proton → N-Acetyl-L-glutamate + CoA | chloroplast | - | ATAre_2_4G44510 | -
acetyl-CoA:L-glutamate N-acetyltransferase (reversible) | N-Acetyl-L-glutamate + CoA → [FA0705] CoA 2:0 [Acetyl coenzyme A] + Glutamate + H+, proton | chloroplast | - | ATAre_2_4G44510 | -
N2-Acetyl-L-ornithine:2-oxoglutarate aminotransferase (reversible) | Glutamate + N-Acetyl-L-glutamate 5-semialdehyde → alpha-Ketoglutarate, 2-Oxoglutarate + H+, proton + N-Acetylornithine | chloroplast | 2.6.1.11 | ATAre_2_1G72240 | -
N2-Acetyl-L-ornithine:2-oxoglutarate aminotransferase | alpha-Ketoglutarate, 2-Oxoglutarate + H+, proton + N-Acetylornithine → Glutamate + N-Acetyl-L-glutamate 5-semialdehyde | chloroplast | 2.6.1.11 | ATAre_2_1G72240 | -
N-acetyl-L-glutamate-5-semialdehyde:NADP+ 5-oxidoreductase (phosphrylating) | NADP+ + Orthophosphate + H+, proton + N-Acetyl-L-glutamate 5-semialdehyde → NADPH + N-Acetyl-L-glutamate 5-phosphate | chloroplast | 1.2.1.38 | ATAre_2_2G19810 | -
ATP:N-acetyl-L-glutamate 5-phosphotransferase (reversible) | Adenosine 5-diphosphate + N-Acetyl-L-glutamate 5-phosphate → Adenosine 5-triphosphate + H+, proton + N-Acetyl-L-glutamate | chloroplast | 2.7.2.8 | ATAre_2_3G52610 | -
ATP:N-acetyl-L-glutamate 5-phosphotransferase | Adenosine 5-triphosphate + H+, proton + N-Acetyl-L-glutamate → Adenosine 5-diphosphate + N-Acetyl-L-glutamate 5-phosphate | chloroplast | 2.7.2.8 | ATAre_2_3G52610 | -
N-acetyl-L-glutamate-5-semialdehyde:NADP+ 5-oxidoreductase (phosphrylating) (reversible) | NADPH + N-Acetyl-L-glutamate 5-phosphate → NADP+ + Orthophosphate + H+, proton + N-Acetyl-L-glutamate 5-semialdehyde | chloroplast | 1.2.1.38 | ATAre_2_2G19810 | -
N2-acetyl-L-ornithine amidohydrolase | H2O, water + N-Acetylornithine → Acetate + L-Ornithine + H+, proton | chloroplast | - | - | -